Lipopolysaccharide biosynthesis in Streptococcus mutans TCI 75
Subsystem of AGORA2 Streptococcus mutans TCI 75, a genome-scale metabolic model of Streptococcus mutans TCI 75, version 2.01. It holds 4 reactions and 6 genes.

1. glucosyltransferase III (LPS core synthesis) (GLCTR3), EC 2.4.1.-
   glucosyl-galactosyl-glucosyl-inner core oligosaccharide lipid A + UDPglucose -> glucosyl-glucosyl-galactosyl-glucosyl-inner core oligosaccharide lipid A + H+ + UDP  (cytosol)
   Genes: K5A_RS0104680
   MetaNetX MNXR69159

2. Glucosyltransferase IV, reversible (GLCTR4r), EC 2.4.1.-
   phosphate + Sucrose <-> D-Fructose + D-Glucose 1-phosphate  (cytosol)
   Genes: WP_002266725.1 or K5A_RS0103950
   MetaNetX MNXR79288

3. 3-deoxy-manno-octulosonate cytidylyltransferase (KDOCT2), EC 2.7.7.38
   CTP + 3-Deoxy-D-manno-2-octulosonate -> CMP-3-deoxy-D-manno-octulosonate + Diphosphate  (cytosol)
   Genes: I6L88_RS00795 [WP_002263519.1] or K5A_RS0107980
   MetaNetX MNXR69298

4. dTDP-4-dehydrorhamnose reductase, reversible (TDPDRRr), EC 1.1.1.133
   dTDP-4-dehydro-6-deoxy-L-mannose(2-) + H+ + NADPH <-> dTDP-L-rhamnose + NADP+  (cytosol)
   Genes: K5A_RS0103660 or K5A_RS0103660
   MetaNetX MNXR69950

Genes: K5A_RS0104680, WP_002266725.1, K5A_RS0103950, I6L88_RS00795, K5A_RS0107980, K5A_RS0103660